Nucleotide excision repair - Labrenzia sp. PHM005
KEGG pathway labp03420
Organism: Labrenzia sp. PHM005 (Prokaryotes > Bacteria > Alphaproteobacteria > Labrenzia)
Derived from the reference map by orthology, which does not show that the pathway is active here.
Class: Genetic Information Processing > Replication and repair

## Genes
* mfd (FJ695_19010): transcription-repair coupling factor [K03723; EC 5.6.2.4]
* uvrA (FJ695_18735): excinuclease ABC subunit UvrA [K03701]
* uvrB (FJ695_11870): excinuclease ABC subunit UvrB [K03702]
* uvrC (FJ695_11730): excinuclease ABC subunit UvrC [K03703]
* FJ695_12675: ATP-dependent DNA helicase [K03657; EC 5.6.2.4]
* polA (FJ695_04545): DNA polymerase I [K02335; EC 2.7.7.7]
* ligA (FJ695_12650): NAD-dependent DNA ligase LigA [K01972; EC 6.5.1.2]
